One subsystem of 1382922.3 (emmamglass/PATHGENN), a genome-scale metabolic model of Helicobacter pylori oki128: 3 reactions.
The model file names no subsystems; reactions are grouped by the subsystem or pathway that their identifiers have in BiGG, VMH, KEGG or MetaCyc, so a group may be only a fragment of its pathway.

- L-Lysine -> L-beta-Lysine in the cytosol. L-Lysine 2,3-aminomutase (EC 5.4.3.2), no gene assigned.
- L-beta-Lysine -> (3S,5S)-3,5-Diaminocaproate in the cytosol. (3S)-3,6-Diaminohexanoate 5,6-aminomutase (EC 5.4.3.3), no gene assigned.
- H2O + NAD + (3S,5S)-3,5-Diaminocaproate -> (S)-5-Amino-3-oxohexanoate + NADH + NH3 + H+ in the cytosol. L-erythro-3,5-diaminohexanoate:NAD+ oxidoreductase (deaminating) (EC 1.4.1.11), no gene assigned.

Subsystem: Lysine degradation